cglutamicum_growth_product_cost (HamedRst/GEM-engine): G cgb01502
Organism: Corynebacterium glutamicum ATCC 13032
5 reactions and 5 genes.

reaction | equation | compartment | EC | gene rule | PMID
ALAR: Alanine racemase | L-Alanine <-> D-Alanine | cytosol | 5.1.1.1 | lcl_NC_006958_1_prot_WP_011013748_1_567 | -
ALAALAr: D-alanine-D-alanine ligase (reversible) | ATP + 2 D-Alanine <-> ADP + H+ + D-Alanyl-D-alanine + Phosphate | cytosol | 6.3.2.4 | lcl_NC_006958_1_prot_WP_011014285_1_1278 | -
UGMDDS: UDP-N-acetylmuramoyl-L-alanyl-D-glutamyl-meso-2,6-diaminopimeloyl-D-alanyl-D-alanine synthetase | ATP + D-Alanyl-D-alanine + UDP-N-acetylmuramoyl-L-alanyl-D-gamma-glutamyl-meso-2,6-diaminopimelate -> H+ + ADP + Phosphate + UDP-N-acetylmuramoyl-L-alanyl-D-glutamyl-meso-2,6-diaminopimeloyl-D-alanyl-D-alanine | cytosol | 6.3.2.10 | lcl_NC_006958_1_prot_WP_011014925_1_2055 | -
PAPPT3: Phospho-N-acetylmuramoyl-pentapeptide-transferase (meso-2,6-diaminopimelate) | Undecaprenyl phosphate + UDP-N-acetylmuramoyl-L-alanyl-D-glutamyl-meso-2,6-diaminopimeloyl-D-alanyl-D-alanine -> Undecaprenyl-diphospho-N-acetylmuramoyl-L-alanyl-D-glutamyl-meso-2,6-diaminopimeloyl-D-alanyl-D-alanine + UMP | cytosol | 2.7.8.13 | lcl_NC_006958_1_prot_WP_011014924_1_2054 | -
UAGPT3: UDP-N-acetylglucosamine-N-acetylmuramyl-(pentapeptide)pyrophosphoryl-undecaprenol N-acetylglucosamine transferase | Undecaprenyl-diphospho-N-acetylmuramoyl-L-alanyl-D-glutamyl-meso-2,6-diaminopimeloyl-D-alanyl-D-alanine + UDP-N-acetyl-D-glucosamine -> Undecaprenyl-diphospho-N-acetylmuramoyl-(N-acetylglucosamine)-L-ala-D-glu-meso-2,6-diaminopimeloyl-D-ala-D-ala + H+ + UDP | cytosol | 2.4.1.227 | lcl_NC_006958_1_prot_WP_003860372_1_2051 | -